Path2Models BMID000000141989: Limonene and pinene degradation
Organism: Methanosarcina acetivorans (strain ATCC 35395 / DSM 2834 / JCM 12185 / C2A)
1 reaction and 1 gene.
The model assigns no subsystems; reactions are grouped by the KEGG pathway of their KEGG reaction, so a group may be only a fragment of its pathway. Arrows are two-way because the pipeline did not curate directions.

1. Aldehyde:NAD+ oxidoreductase, EC 1.2.1.3
   H2O + perillyl aldehyde + NAD(+) ⇌ 2 H(+) + NADH(2-) + perillate  (intracellular)
   Genes: MA_RS15015